Histidine metabolism - Streptococcus dysgalactiae subsp. equisimilis AC-2713
KEGG pathway sdc00340
Organism: Streptococcus dysgalactiae subsp. equisimilis AC-2713 (Prokaryotes > Bacteria > Bacilli > Streptococcus)
Derived from the reference map by orthology, which does not show that the pathway is active here.
Class: Metabolism > Amino acid metabolism

[Histidine degradation, histidine => N-formiminoglutamate => glutamate (module M00045, complete in this genome)]
1. L-Histidine => Urocanate. L-Histidine <=> Urocanate + Ammonia (R01168, EC 4.3.1.3). Catalysed by histidine ammonia-lyase: hutH (SDSE_2162).
2. Urocanate => 4-Imidazolone-5-propanoate. 4-Imidazolone-5-propanoate <=> Urocanate + H2O (R02914, EC 4.2.1.49). Catalysed by urocanate hydratase: hutU (SDSE_2156).
3. 4-Imidazolone-5-propanoate => N-Formimino-L-glutamate. 4-Imidazolone-5-propanoate + H2O <=> N-Formimino-L-glutamate (R02288, EC 3.5.2.7). Catalysed by imidazolonepropionase: hutI (SDSE_2155).
4. N-Formimino-L-glutamate => N-Formyl-L-glutamate. Reaction R02286. No gene is listed for this step.
5. N-Formyl-L-glutamate => L-Glutamate. Reaction R00525. No gene is listed for this step.
Alternative to steps 4-5: N-Formimino-L-glutamate => L-Glutamate. N-Formimino-L-glutamate + H2O <=> L-Glutamate + Formamide (R02285, EC 3.5.3.8). Catalysed by formiminoglutamase: hutG (SDSE_2163). Alternatively: 5-Formiminotetrahydrofolate + L-Glutamate <=> Tetrahydrofolate + N-Formimino-L-glutamate (R02287, EC 2.1.2.5). Catalysed by glutamate formiminotransferase / 5-formyltetrahydrofolate cyclo-ligase: FTCD (SDSE_2157).

[Modules complete in this genome]
Histidine degradation, histidine => N-formiminoglutamate => glutamate (M00045)
